Nitrogen metabolism in Streptococcus sp. HSISS2
Subsystem of 1316411.3 (emmamglass/PATHGENN), a genome-scale metabolic model of Streptococcus sp. HSISS2. It holds 3 reactions and 4 genes.
The model file names no subsystems; reactions are grouped by the subsystem or pathway that their identifiers have in BiGG, VMH, KEGG or MetaCyc, so a group may be only a fragment of its pathway.
Gene identifiers with a prefix, such as stj:SALIVA_0508, appear to be sequence matches in KEGG and can belong to other species.

reaction | equation | compartment | EC | gene rule | PMID
rxn01016_c: ATP:carbamate phosphotransferase | Carbamate + ATP ⇌ ADP + Carbamoylphosphate | cytosol | 2.7.2.2 | stj:SALIVA_0508 or haxi:HAALTHF_04080n | -
rxn14250_c: ethylnitronate:oxygen 2-oxidoreductase (nitrite-forming) | Ethylnitronate + O2 + H+ + FMNH2 ⇌ H2O + FMN + Acetaldehyde + Nitrite | cytosol | 1.13.12.16 | abut:Ami103574_14870 | -
rxn14028_c: ammonium-hydroxide:NADP+ oxidoreductase | Nitrite + 3 NADH + 4 H+ → NH4OH + H2O + 3 NAD | cytosol | 1.7.1.4 | cck:Ccar_17920 | -